EMBL GEMs Polyangium brachysporum DSM 7029: Murein Biosynthesis
Organism: Polyangium brachysporum DSM 7029
11 reactions and 8 genes.
The model file names no subsystems; reactions are grouped by the subsystem or pathway that their identifiers have in BiGG, VMH, KEGG or MetaCyc, so a group may be only a fragment of its pathway.

reaction | equation | compartment | EC | gene rule | PMID
MDDCP5pp: Murein D,D-carboxypeptidase (murein5p3p) (periplasm) | H2O + Two linked disacharide pentapeptide and tripeptide murein units (uncrosslinked, middle of chain) → D-Alanine + Two linked disacharide tetrapeptide and tripeptide murein units (uncrosslinked, middle of chain) | periplasm | 3.4.16.4 | WP_047193643.1 or WP_083438653.1 | -
MPTG: Murein polymerizing transglycosylase | 2 Undecaprenyl-diphospho-N-acetylmuramoyl-(N-acetylglucosamine)-L-ala-D-glu-meso-2,6-diaminopimeloyl-D-ala-D-ala [cytosol] → 2 H+ [cytosol] + 2 Undecaprenyl diphosphate [cytosol] + Two linked disacharide pentapeptide murein units (uncrosslinked, middle of chain) [periplasm] | several | - | WP_083438085.1 or WP_083438558.1 or (WP_047195826.1 and WP_083438558.1) | -
MCTP1App: Murein crosslinking transpeptidase 1A:(A2pm->D-ala) (periplasm) | Two linked disacharide pentapeptide murein units (uncrosslinked, middle of chain) → D-Alanine + Two disacharide linked murein units, pentapeptide crosslinked tetrapeptide (A2pm->D-ala) (middle of chain) | periplasm | - | WP_083437969.1 or WP_083438085.1 or WP_083438107.1 or WP_083438558.1 | -
MDDCP1pp: Murein D,D-carboxypeptidase (murein5px4p) (periplasm) | H2O + Two disacharide linked murein units, pentapeptide crosslinked tetrapeptide (A2pm->D-ala) (middle of chain) → D-Alanine + Two disacharide linked murein units, tetrapeptide corsslinked tetrapeptide (A2pm->D-ala) (middle of chain) | periplasm | 3.4.16.4 | WP_047193643.1 or WP_083438653.1 | -
MCTP1Bpp: Murein crosslinking transpeptidase 1B:(A2pm->A2pm) (periplasm) | Two linked disacharide pentapeptide murein units (uncrosslinked, middle of chain) → D-Alanyl-D-alanine + Two disacharide linked murein units, pentapeptide corsslinked tripeptide (A2pm->A2pm) (middle of chain) | periplasm | - | WP_083438085.1 or WP_083438558.1 | -
MLDCP3App: Murein L,D-carboxypeptidase (murein5px3p) (periplasm) | H2O + Two disacharide linked murein units, pentapeptide corsslinked tripeptide (A2pm->A2pm) (middle of chain) → D-Alanyl-D-alanine + Two disacharide linked murein units, tripeptide crosslinked tripeptide (A2pm->A2pm) (middle of chain) | periplasm | 3.4.17.13 | - | -
MDDCP3pp: Murein D,D-carboxypeptidase (murein5p5p) (periplasm) | H2O + Two linked disacharide pentapeptide murein units (uncrosslinked, middle of chain) → D-Alanine + Two linked disacharide pentapeptide and tetrapeptide murein units (uncrosslinked, middle of chain) | periplasm | 3.4.16.4 | WP_047193643.1 or WP_083438653.1 | -
MDDCP4pp: Murein D,D-carboxypeptidase (murein5p4p) (periplasm) | H2O + Two linked disacharide pentapeptide and tetrapeptide murein units (uncrosslinked, middle of chain) → D-Alanine + Two linked disacharide tetrapeptide murein units (uncrosslinked, middle of chain) | periplasm | 3.4.16.4 | WP_047193643.1 or WP_083438653.1 | -
MPTG2: Murein polymerizing transglycosylase 2 (three linked units) | Undecaprenyl-diphospho-N-acetylmuramoyl-(N-acetylglucosamine)-L-ala-D-glu-meso-2,6-diaminopimeloyl-D-ala-D-ala [cytosol] + Two linked disacharide pentapeptide murein units (uncrosslinked, middle of chain) [periplasm] → H+ [cytosol] + Undecaprenyl diphosphate [cytosol] + Three linked disacharide pentapeptide murein units (uncrosslinked, middle of chain) [periplasm] | several | - | WP_047193764.1 or WP_083438085.1 or WP_083438558.1 or (WP_047195826.1 and WP_083438558.1) | -
MCTP2App: Murein crosslinking transpeptidase 1A:(A2pm->D-ala) (periplasm) | Three linked disacharide pentapeptide murein units (uncrosslinked, middle of chain) → 2 D-Alanine + Three disacharide linked murein units (pentapeptide crosslinked tetrapeptide (A2pm->D-ala) tetrapeptide corsslinked tetrapeptide (A2pm->D-ala)) (middle of chain) | periplasm | - | WP_083437969.1 or WP_083438085.1 or WP_083438107.1 or WP_083438558.1 | -
MDDCP2pp: Murein D,D-carboxypeptidase (murein5px4px4p) (periplasm) | H2O + Three disacharide linked murein units (pentapeptide crosslinked tetrapeptide (A2pm->D-ala) tetrapeptide corsslinked tetrapeptide (A2pm->D-ala)) (middle of chain) → D-Alanine + Three disacharide linked murein units (tetrapeptide crosslinked tetrapeptide (A2pm->D-ala) & tetrapeptide corsslinked tetrapeptide (A2pm->D-ala)) (middle of chain) | periplasm | 3.4.16.4 | WP_047193643.1 or WP_083438653.1 | -

Genes: WP_083437969.1, WP_083438085.1, WP_083438107.1, WP_083438558.1, WP_047193643.1, WP_083438653.1, WP_047195826.1, WP_047193764.1